Nicotinate and nicotinamide metabolism in Mannheimia haemolytica USDA-ARS-USMARC-185
Subsystem of Path2Models BMID000000142633, a genome-scale metabolic model of Mannheimia haemolytica USDA-ARS-USMARC-185. It holds 8 reactions and 7 genes.
The model assigns no subsystems; reactions are grouped by the KEGG pathway of their KEGG reaction, so a group may be only a fragment of its pathway. Arrows are two-way because the pipeline did not curate directions.

- H2O + deamido-NAD(2-) <=> 2 H(+) + AMP + nicotinate beta-D-ribonucleotide in the intracellular. Deamino-NAD+ nucleotidohydrolase (EC 3.6.1.22, 3.6.1.9), encoded by D648_5170.
- nicotinate beta-D-ribonucleotide + H2O <=> beta-D-ribosylnicotinate + phosphate in the intracellular. Nicotinate D-ribonucleotide phosphohydrolase (EC 3.1.3.5), encoded by D648_13600 or D648_22120.
- H(+) + nicotinate + alpha-D-ribose 1-phosphate(2-) <=> beta-D-ribosylnicotinate + phosphate in the intracellular. Nicotinate D-ribonucleoside:orthophosphate ribosyltransferase (EC 2.4.2.1), encoded by D648_18000.
- H(+) + nicotinamide + alpha-D-ribose 1-phosphate(2-) <=> beta-nicotinamide D-riboside + phosphate in the intracellular. N-Ribosylnicotinamide:orthophosphate ribosyltransferase (EC 2.4.2.1), encoded by D648_18000.
- H2O + beta-nicotinamide D-ribonucleotide <=> beta-nicotinamide D-riboside + phosphate in the intracellular. Nicotinamide ribonucleotide phosphohydrolase (EC 3.1.3.5), encoded by D648_13600 or D648_22120.
- H2O + NAD(+) <=> 2 H(+) + AMP + beta-nicotinamide D-ribonucleotide in the intracellular. NAD+ phosphohydrolase (EC 3.6.1.22, 3.6.1.9, 6.5.1.2), encoded by D648_5170.
- H(+) + NADP(+) + ADP <=> ATP + NAD(+) in the intracellular. ATP:NAD+ 2'-phosphotransferase (EC 2.7.1.23), encoded by D648_19910 or D648_10320 or D648_10330.
- NADPH + NAD(+) <=> NADH(2-) + NADP(+) in the intracellular. NADPH:NAD+ oxidoreductase (EC 1.6.1.1, 1.6.1.2), encoded by D648_10320 or D648_10330 or D648_19910.

Genes: D648_5170, D648_13600, D648_22120, D648_18000, D648_19910, D648_10320, D648_10330